2702.103 (emmamglass/bacterialvaginosis_interactions): Valine, leucine and isoleucine biosynthesis
Organism: Gardnerella vaginalis
3 reactions and 3 genes.
The model file names no subsystems; reactions are grouped by the subsystem or pathway that their identifiers have in BiGG, VMH, KEGG or MetaCyc, so a group may be only a fragment of its pathway.
The model names genes by KEGG entries, such as gvg:HMPREF0421_20896. These are probably homologs, not this organism's own genes.

1. Acetolactate Synthase (rxn27667_c), EC 2.2.1.6
   Pyruvate + H+ + 2-Oxobutyrate ⇌ CO2 + 2-Aceto-2-hydroxybutanoate  (cytosol)
   Genes: gvg:HMPREF0421_20896

2. (S)-2-acetolactate pyruvate-lyase (carboxylating) (rxn30334_c), EC 2.2.1.6, 4.1.3.18
   2 Pyruvate + H+ → CO2 + (2S)-2-hydroxy-2-methyl-3-oxobutanoate  (cytosol)
   Genes: gvg:HMPREF0421_20896

3. Valine--Pyruvate Aminotransferase (rxn29946_c), EC 2.6.1.66
   Pyruvate + L-Valine ⇌ L-Alanine + 3-Methyl-2-oxobutanoate  (cytosol)
   Genes: gvh:HMPREF9231_0108 or gvg:HMPREF0421_20798